Phenylalanine, tyrosine and tryptophan biosynthesis in Saccharomyces cerevisiae S288C
Subsystem of Model Exported from COBRA Toolbox (hongzhonglu/yeast_GEM_multi_omics_analysis), a genome-scale metabolic model of Saccharomyces cerevisiae S288C. It holds 18 reactions and 13 genes.

- D-erythrose 4-phosphate + H2O + phosphoenolpyruvate => 7-phospho-2-dehydro-3-deoxy-D-arabino-heptonic acid + phosphate in the cytoplasm. 2-deoxy-D-arabino-heptulosonate 7-phosphate synthetase, encoded by ARO3 or ARO4.
- D-erythrose 4-phosphate + H2O + phosphoenolpyruvate => 7-phospho-2-dehydro-3-deoxy-D-arabino-heptonic acid + phosphate in the cytoplasm. 3-deoxy-D-arabino-heptulosonate 7-phosphate synthetase, encoded by ARO4 or ARO3.
- 7-phospho-2-dehydro-3-deoxy-D-arabino-heptonic acid => 3-dehydroquinate + phosphate in the cytoplasm. 3-dehydroquinate synthase, encoded by ARO1.
- 3-dehydroquinate => 3-dehydroshikimate + H2O in the cytoplasm. 3-dehydroquinate dehydratase, encoded by ARO1.
- 3-dehydroshikimate + H+ + NADPH => NADP(+) + shikimate in the cytoplasm. shikimate dehydrogenase, encoded by ARO1.
- NADP(+) + prephenate => 3-(4-hydroxyphenyl)pyruvate + carbon dioxide + NADPH in the cytoplasm. prephenate dehydrogenase (NADP), encoded by TYR1.
- ATP + shikimate => 3-phosphoshikimic acid + ADP + H+ in the cytoplasm. shikimate kinase, encoded by ARO1.
- 3-phosphoshikimic acid + phosphoenolpyruvate => 5-O-(1-carboxyvinyl)-3-phosphoshikimic acid + phosphate in the cytoplasm. 3-phosphoshikimate 1-carboxyvinyltransferase, encoded by ARO1.
- 5-O-(1-carboxyvinyl)-3-phosphoshikimic acid => chorismate + phosphate in the cytoplasm. chorismate synthase, encoded by ARO2.
- chorismate + L-glutamine => anthranilate + H+ + L-glutamate + pyruvate in the cytoplasm. anthranilate synthase, encoded by TRP2 and TRP3.
- anthranilate + PRPP => diphosphate + N-(5-phospho-beta-D-ribosyl)anthranilate in the cytoplasm. anthranilate phosphoribosyltransferase, encoded by TRP4.
- N-(5-phospho-beta-D-ribosyl)anthranilate => 1-(2-carboxyphenylamino)-1-deoxy-D-ribulose 5-phosphate in the cytoplasm. phosphoribosylanthranilate isomerase, encoded by TRP1.
- 1-(2-carboxyphenylamino)-1-deoxy-D-ribulose 5-phosphate + H+ => 1-C-(indol-3-yl)glycerol 3-phosphate + carbon dioxide + H2O in the cytoplasm. indole-3-glycerol-phosphate synthase, encoded by TRP3.
- 1-C-(indol-3-yl)glycerol 3-phosphate + L-serine => glyceraldehyde 3-phosphate + H2O + L-tryptophan in the cytoplasm. tryptophan synthase (indoleglycerol phosphate), encoded by TRP5.
- 2-oxoglutarate + L-tryptophan => indole-3-pyruvate + L-glutamate in the cytoplasm. tryptophan transaminase, encoded by ARO8.
- 2-oxoglutarate + L-phenylalanine <=> keto-phenylpyruvate + L-glutamate in the cytoplasm. phenylalanine transaminase, encoded by ARO8. MetaNetX ID curated (PR #220)
- chorismate => prephenate in the cytoplasm. chorismate mutase, encoded by ARO7.
- H+ + prephenate => carbon dioxide + H2O + keto-phenylpyruvate in the cytoplasm. prephenate dehydratase, encoded by PHA2. MetaNetX ID curated (PR #220)

Genes: ARO3, ARO4, ARO1, TRP4, TRP2, TRP3, ARO7, ARO2, ARO8, TRP1, PHA2, TYR1, TRP5